De Novo Triacylglycerol Biosynthesis TG(i-19:0/i-20:0/i-24:0) (SMP0107244, PW108285)

Organism: Rattus norvegicus
Category: Metabolic

Description
A triglyceride (TG, triacylglycerol, TAG, or triacylglyceride) is an ester derived from glycerol and three fatty acids. Triglycerides are the main constituents of body fat in humans and other animals, as well as vegetable fat. They are also present in the blood to enable the bidirectional transference of adipose fat and blood glucose from the liver, and are a major component of human skin oils (Wikipedia). De novo biosynthesis of triglycerides is also known as the phosphatidic acid pathway, and it is mainly associated with the liver and adipose tissue. All membrane-localized enzymes are coloured dark green in the image. First, dihydroxyacetone phosphate (or glycerone phosphate) from glycolysis is used by the cytosolic enzyme glycerol-3-phosphate dehydrogenase [NAD(+)] to synthesize sn-glycerol 3-phosphate. Second, the mitochondrial outer membrane enzyme glycerol-3-phosphate acyltransferase esterifies an acyl-group to the sn-1 position of sn-glycerol 3-phosphate to form 1-acyl-sn-glycerol 3-phosphate (lysophosphatidic acid or LPA). The next three steps are localized to the endoplasmic reticulum membrane. The enzyme 1-acyl-sn-glycerol-3-phosphate acyltransferase converts LPA into phosphatidic acid (1,2-diacyl-sn-glycerol 3-phosphate) by esterifying an acyl-group to the sn-2 position of the glycerol backbone. Next, magnesium-dependent phosphatidate phosphatase catalyzes the conversion of phosphatidic acid into diacylglycerol. Last, the enzyme diacylglycerol O-acyltransferase synthesizes triacylglycerol from diacylglycerol and a fatty acyl-CoA.

Reactions and transport
1. NADH + Dihydroxyacetone phosphate + Hydrogen Ion => NAD + Glycerol 3-phosphate; enzyme: Glycerol-3-phosphate dehydrogenase [NAD(+)], cytoplasmic (Gpd1l)
2. Isononadecanoyl-CoA + Glycerol 3-phosphate => Coenzyme A + LPA(i-19:0/0:0); enzyme: Glycerol-3-phosphate acyltransferase 2, mitochondrial (Gpat2)
3. Transport: LPA(i-19:0/0:0) [Mitochondrial Outer Membrane] => LPA(i-19:0/0:0) [Endoplasmic Reticulum Membrane]
4. LPA(i-19:0/0:0) + Isoeicosanoyl-CoA => Coenzyme A + PA(i-19:0/i-20:0); enzyme: 1-acylglycerol-3-phosphate O-acyltransferase 1
5. PA(i-19:0/i-20:0) + Water => DG(i-19:0/i-20:0/0:0) + Phosphate; enzyme: Lipin 2
6. Isotetracosanoyl-CoA + DG(i-19:0/i-20:0/0:0) => Coenzyme A + TG(i-19:0/i-20:0/i-24:0); enzyme: Diacylglycerol O-acyltransferase (Dgat1)

Linked pathways
Glycolysis via Dihydroxyacetone phosphate

Proteins
Glycerol-3-phosphate dehydrogenase [NAD(+)] (Gpd1l, D3ZAP9); Glycerol-3-phosphate acyltransferase 2, mitochondrial (Gpat2, D3ZI76); 1-acylglycerol-3-phosphate O-acyltransferase 1; Lipin 2; Diacylglycerol O-acyltransferase 1 (Dgat1, Q9ERM3)

Metabolites
Coenzyme A; DG(i-19:0/i-20:0/0:0); Dihydroxyacetone phosphate; Glycerol 3-phosphate; Hydrogen Ion; Isoeicosanoyl-CoA; Isononadecanoyl-CoA; Isotetracosanoyl-CoA; LPA(i-19:0/0:0); NAD; NADH; PA(i-19:0/i-20:0); Phosphate; TG(i-19:0/i-20:0/i-24:0); Water